One subsystem of 397 (emmaatlls/git_repository_emma), a genome-scale metabolic model of an organism or community that the file does not name: 8 reactions and 5 genes.
The model file names no subsystems; reactions are grouped by the subsystem or pathway that their identifiers have in BiGG, VMH, KEGG or MetaCyc, so a group may be only a fragment of its pathway.

1. Aminopeptidase
   H2O + Proline-histidine-glutamine tripeptide -> L-Glutamate + L-Histidine + L-Proline  (cytosol)
   Genes: NHOLFE_01045

2. Aminopeptidase
   H2O + Serine-glutamine-glycine tripeptide -> L-Glutamate + Glycine + L-Serine  (cytosol)
   Genes: NHOLFE_01045

3. Carboxyspermidine dehydrogenase, EC 1.5.1.43
   L-Aspartate 4-semialdehyde + H+ + NADPH + Putrescine -> Carboxyspermidine + H2O + NADP+  (cytosol)
   Genes: NHOLFE_04779

4. Carboxynorspermidine decarboxylase, EC 4.1.1.96
   Carboxyspermidine + H+ -> CO2 + Spermidine  (cytosol)
   Genes: NHOLFE_04780

5. PUTA3, EC 1.2.1.88, 1.5.1.12
   L-Glutamate 5-semialdehyde + H2O + NAD+ -> L-Glutamate + 2 H+ + NADH  (cytosol)
   Genes: NHOLFE_00245

6. Phosphoserine:homoserine phosphotransferase
   L-Homoserine + O-Phospho-L-serine -> O-Phospho-L-homoserine + L-Serine  (cytosol)
   Genes: NHOLFE_00441

7. Phospho-threonine phosphatase
   H2O + L-Threonine O-3-phosphate <-> Phosphate + L-Threonine  (cytosol)

8. Threonine phosphotransferase
   O-Phospho-L-serine + L-Threonine -> L-Serine + L-Threonine O-3-phosphate  (cytosol)
   Genes: NHOLFE_00441

Subsystem: Amino Acid Metabolism